Path2Models BMID000000141675: Peptidoglycan biosynthesis
Organism: Streptomyces sp. SirexAA-E
16 reactions and 24 genes.
The model assigns no subsystems; reactions are grouped by the KEGG pathway of their KEGG reaction, so a group may be only a fragment of its pathway. Arrows are two-way because the pipeline did not curate directions.

- H(+) + UDP-N-acetylmuramoyl-L-alanyl-D-glutamyl-6-carboxy-L-lysyl-D-alanyl-D-alanine + ADP + phosphate ⇌ UDP-N-acetylmuramoyl-L-alanyl-D-gamma-glutamyl-meso-2,6-diaminoheptanedioate(4-) + ATP + D-alanyl-D-alanine in the intracellular. UDP-N-acetylmuramoyl-L-alanyl-D-glutamyl-meso-2,6-diaminoheptanedioate:D-alanyl-D-alanine ligase(ADP-forming) (EC 6.3.2.10, 6.3.2.15), encoded by SACTE_1517 or MetaCyc_GHMW_1533_MONOMER.
- H(+) + D-alanyl-D-alanine + ADP + phosphate ⇌ 2 D-alanine zwitterion + ATP in the intracellular. D-alanine:D-alanine ligase (ADP-forming) (EC 6.3.2.4), encoded by SACTE_4780 or MetaCyc_GHMW_4858_MONOMER.
- H(+) + ADP + UDP-N-acetyl-alpha-D-muramoyl-L-alanyl-gamma-D-glutamyl-L-lysyl-D-alanyl-D-alanine + phosphate ⇌ ATP + D-alanyl-D-alanine + UDP-N-acetylmuramoyl-L-alanyl-D-gamma-glutamyl-L-lysine(3-) in the intracellular. UDP-N-acetylmuramoyl-L-alanyl-D-glutamyl-L-lysine:alanyl-D-alanine ligase (ADP-forming) (EC 6.3.2.10), encoded by SACTE_1517.
- H(+) + ADP + UDP-N-acetylmuramoyl-L-alanyl-D-gamma-glutamyl-L-lysine(3-) + phosphate ⇌ ATP + L-lysinium(1+) + UDP-N-acetylmuramoyl-L-alanyl-D-glutamate(4-) in the intracellular. UDP-N-acetylmuramoyl-L-alanyl-D-glutamate:L-lysine gamma-ligase (ADP-forming) (EC 6.3.2.7), encoded by MetaCyc_GHMW_1534_MONOMER.
- H(+) + UDP-N-acetylmuramoyl-L-alanyl-D-gamma-glutamyl-meso-2,6-diaminoheptanedioate(4-) + ADP + phosphate ⇌ ATP + meso-2,6-diaminopimelic acid dizwitterion + UDP-N-acetylmuramoyl-L-alanyl-D-glutamate(4-) in the intracellular. UDP-N-acetylmuramoyl-L-alanyl-D-glutamate:(L)-meso-2,6-diaminoheptanedioate gamma-ligase (ADP-forming) (EC 6.3.2.13), encoded by SACTE_1518 or SACTE_6168 or MetaCyc_GHMW_1534_MONOMER or MetaCyc_GHMW_6253_MONOMER.
- H(+) + ADP + phosphate + UDP-N-acetylmuramoyl-L-alanyl-D-glutamate(4-) ⇌ UDP-N-acetylmuramoyl-L-alaninate(3-) + ATP + D-glutamate in the intracellular. UDP-N-acetylmuramoyl-L-alanine:D-glutamate ligase(ADP-forming) (EC 6.3.2.9), encoded by SACTE_1515 or MetaCyc_GHMW_1531_MONOMER.
- H(+) + UDP-N-acetylmuramoyl-L-alaninate(3-) + ADP + phosphate ⇌ ATP + L-alanine zwitterion + UDP-N-acetyl-alpha-D-muramate in the intracellular. UDP-N-acetylmuramate:L-alanine ligase (ADP-forming) (EC 6.3.2.8), encoded by SACTE_5287 or MetaCyc_GHMW_5369_MONOMER.
- H(+) + NADH(2-) + UDP-N-acetyl-3-O-(1-carboxylatovinyl)-alpha-D-glucosamine ⇌ UDP-N-acetyl-alpha-D-muramate + NAD(+) in the intracellular. UDP-N-acetylmuramate:NADP+ oxidoreductase (EC 1.1.1.158), encoded by SACTE_3946.
- H(+) + UDP-N-acetyl-3-O-(1-carboxylatovinyl)-alpha-D-glucosamine + NADPH ⇌ NADP(+) + UDP-N-acetyl-alpha-D-muramate in the intracellular. UDP-N-acetylmuramate:NADP+ oxidoreductase (EC 1.1.1.158), encoded by SACTE_3946 or MetaCyc_GHMW_4018_MONOMER.
- H2O + Undecaprenyl diphosphate ⇌ H(+) + ditrans,octacis-undecaprenyl phosphate + phosphate in the intracellular. undecaprenyl-diphosphate phosphohydrolase (EC 3.6.1.27), encoded by SACTE_0706.
- undecaprenyldiphosphonato-N-acetylmuramoyl-L-alanyl-D-gamma-glutamyl-L-lysyl-D-alanyl-D-alanine + UMP(2-) ⇌ UDP-N-acetyl-alpha-D-muramoyl-L-alanyl-gamma-D-glutamyl-L-lysyl-D-alanyl-D-alanine + ditrans,octacis-undecaprenyl phosphate in the intracellular. UDPMurAc(oyl-L-Ala-D-gamma-Glu-L-Lys-D-Ala-D-Ala):undecaprenyl-phosphate phospho-N-acetylmuramoyl-pentapeptide-transferase (EC 2.7.8.13), encoded by SACTE_1516.
- UDP-N-acetylmuramoyl-L-alanyl-D-glutamyl-6-carboxy-L-lysyl-D-alanyl-D-alanine + ditrans,octacis-undecaprenyl phosphate ⇌ N-acetylmuramoyl-L-alanyl-D-glutamyl-meso-2,6-diaminopimelyl-D-alanyl-D-alanine-diphosphoundecaprenol + UMP(2-) in the intracellular. UDP-N-acetylmuramoyl-L-alanyl-gamma-D-glutamyl-meso-2,6-diaminopimeloyl-D-alanyl-D-alanine:undecaprenyl-phosphate phospho-N-acetylmuramoyl-pentapeptide-transferase (EC 2.7.8.13), encoded by SACTE_1516 or MetaCyc_GHMW_1532_MONOMER.
- H(+) + N-acetylmuramoyl-L-alanyl-D-glutamyl-meso-2,6-diaminopimelyl-D-alanyl-D-alanine-diphosphoundecaprenyl-N-acetylglucosamine + UDP ⇌ N-acetylmuramoyl-L-alanyl-D-glutamyl-meso-2,6-diaminopimelyl-D-alanyl-D-alanine-diphosphoundecaprenol + UDP-N-acetyl-alpha-D-glucosamine(2-) in the intracellular. UDP-N-acetyl-D-glucosamine:undecaprenyl-diphospho-N-acetylmuramoyl-L-alanyl-gamma-D-glutamyl-meso-2,6-diaminopimeloyl-D-alanyl-D-alanine 4-beta-N-acetylglucosaminlytransferase (EC 2.4.1.227), encoded by SACTE_1513 or MetaCyc_GHMW_1529_MONOMER.
- UDP-N-acetyl-alpha-D-glucosamine(2-) + phosphoenolpyruvate ⇌ UDP-N-acetyl-3-O-(1-carboxylatovinyl)-alpha-D-glucosamine + phosphate in the intracellular. Phosphoenolpyruvate:UDP-N-acetyl-D-glucosamine 1-carboxyvinyl-transferase (EC 2.5.1.7), encoded by SACTE_2429 or SACTE_5218 or MetaCyc_GHMW_2461_MONOMER or MetaCyc_GHMW_5300_MONOMER.
- H(+) + undecaprenyldiphosphonato-N-acetyl-(N-acetylglucosaminyl)muramoyl-L-alanyl-gamma-D-glutamyl-L-lysyl-D-alanyl-D-alanine + UDP ⇌ undecaprenyldiphosphonato-N-acetylmuramoyl-L-alanyl-D-gamma-glutamyl-L-lysyl-D-alanyl-D-alanine + UDP-N-acetyl-alpha-D-glucosamine(2-) in the intracellular. UDP-N-acetyl-D-glucosamine:N-acetyl-alpha-D-muramyl(oyl-L-Ala-gamma-D-Glu-L-Lys-D-Ala-D-Ala)-diphosphoundecaprenol 4-beta-N-acetylglucosaminlytransferase (EC 2.4.1.227), encoded by SACTE_1513 or MetaCyc_GHMW_1529_MONOMER.
- H(+) + ADP + ditrans,octacis-undecaprenyl phosphate ⇌ ATP + di-trans,poly-cis-undecaprenol in the intracellular. ATP:undecaprenol phosphotransferase (EC 2.7.1.66), encoded by MetaCyc_GHMW_707_MONOMER.